Path2Models BMID000000141168: Butanoate metabolism
Organism: Acidithiobacillus caldus (strain SM-1)
6 reactions and 15 genes.
The model assigns no subsystems; reactions are grouped by the KEGG pathway of their KEGG reaction, so a group may be only a fragment of its pathway. Arrows are two-way because the pipeline did not curate directions.

1. L-glutamate 1-carboxy-lyase (4-aminobutanoate-forming), EC 4.1.1.15, 4.1.1.19
   H(+) + L-glutamate <-> CO(2) + 4-aminobutanoate  (intracellular)
   Genes: gad [Atc_1674] or MetaCyc_GJBS_1699_MONOMER or MetaCyc_GJBS_2763_MONOMER

2. pyruvate:pyruvate acetaldehydetransferase (decarboxylating), EC 2.2.1.6, 4.1.3.18
   H(+) + 2 pyruvate <-> CO(2) + 2-acetyllactate  (intracellular)
   Genes: ilvN [Atc_1765] or ilvB [Atc_1766] or MetaCyc_GJBS_1791_MONOMER or MetaCyc_GJBS_1792_MONOMER

3. pyruvate:ferredoxin 2-oxidoreductase (CoA-acetylating), EC 1.2.7.-, 1.2.7.1
   H(+) + CO(2) + reduced ferredoxin + acetyl-CoA(4-) <-> CoA + oxidized ferredoxin + pyruvate  (intracellular)
   Genes: ATC_RS01370 [Atc_0278] or ATC_RS01375 [Atc_0279] or pdhA [Atc_0280] or ATC_RS04965 [Atc_1002] or ATC_RS06635 [Atc_1325] or ATC_RS06640 [Atc_1326] or ATC_RS06645 [Atc_1327] or ATC_RS11400 [Atc_2277]

4. Acetyl-CoA:formate C-acetyltransferase, EC 1.97.1.4, 2.3.1.54
   CoA + pyruvate <-> acetyl-CoA(4-) + formate  (intracellular)
   Genes: ATC_RS01370 [Atc_0278] or ATC_RS01375 [Atc_0279] or pdhA [Atc_0280] or ATC_RS04965 [Atc_1002] or ATC_RS06635 [Atc_1325] or ATC_RS06640 [Atc_1326] or ATC_RS06645 [Atc_1327] or ATC_RS11400 [Atc_2277]

5. butanal:NADP+ oxidoreductase (CoA-acylating), EC 1.2.1.10, 1.2.1.57
   H(+) + butanoyl-CoA + NADPH <-> butanal + CoA + NADP(+)  (intracellular)

6. R03545, EC 1.1.1.-
   H(+) + butanal + NADPH <-> butan-1-ol + NADP(+)  (intracellular)